One subsystem of 1408268.58 (emmamglass/Bacterial_Pathogens_GENRE_Database), a genome-scale metabolic model of Corynebacterium ulcerans FRC58: 20 reactions and 23 genes.
The model file names no subsystems; reactions are grouped by the subsystem or pathway that their identifiers have in BiGG, VMH, KEGG or MetaCyc, so a group may be only a fragment of its pathway.
Gene identifiers with a prefix, such as cul:CULC22_01634, appear to be sequence matches in KEGG and can belong to other species.

- Maltose <-> D-Glucose + Amylose in the cytosol. Glycoside Hydrolase Family 77 Protein, Located In Cytosol (EC 2.4.1.25), encoded by cul:CULC22_01634 or mick:B1A86_00005805.
- D-Glucoside + H2O <-> ROH + D-Glucose in the cytosol. D-Glucoside glucohydrolase (EC 3.2.1.21), encoded by mfol:DXT68_14260.
- Glucose-1-phosphate + Amylose <-> Starch + Phosphate in the cytosol. 1,4-alpha-D-Glucan:orthophosphate alpha-D-glucosyltransferase (EC 2.4.1.1), encoded by cul:CULC22_01634 or cue:CULC0102_1582 or mick:B1A86_00005805 or cuq:Cul210931_0748.
- H2O + Starch <-> TRHL in the cytosol. R09995, encoded by cue:CULC0102_1602.
- Trehalose 6-phosphate + H2O <-> TRHL + Phosphate in the cytosol. R06228 (EC 3.1.3.12), encoded by nod:FOH10_28950 or cuq:Cul210931_1899.
- TRHL + Protein N-pros-phosphohistidine <-> Trehalose 6-phosphate + Protein histidine in the cytosol. rxn11965 (EC 2.7.1.69), encoded by cuq:Cul210931_0172.
- UDP-glucose + 6-O-phosphonato-alpha-D-glucopyranose <-> UDP + Trehalose 6-phosphate in the cytosol. Udpglucose:D-Glucose-6-Phosphate 1-Alpha-D-Glucosyltransferase, Nucleus (EC 2.4.1.15), encoded by cuq:Cul210931_1897.
- Sucrose + Protein N-pros-phosphohistidine <-> 6-Phosphosucrose + Protein histidine in the cytosol. R06212 (EC 2.7.1.69), encoded by ljn:T285_08605.
- H2O + 6-Phosphosucrose <-> D-glucose-6-phosphate + D-Fructose in the cytosol. Beta-Fructofuranosidase (EC 3.2.1.26), encoded by cuc:CULC809_00832.
- Maltose + Protein N-pros-phosphohistidine <-> maltose-6-phosphate + Protein histidine in the cytosol. Protein-N(pai)-phosphohistidine:sugar N(pai)-phosphotransferase (EC 2.7.1.69), encoded by cuq:Cul210931_0172.
- 4-O-alpha-D-glucopyranosyl-1-O-phosphonato-alpha-D-glucopyranose <-> Phosphate + 2 Amylose in the cytosol. alpha-maltose 1-phosphate:(1->4)-alpha-D-glucan 4-alpha-D-maltosyltransferase (EC 2.4.99.16), encoded by cue:CULC0102_1017.
- UDP -> UDP-glucose in the cytosol. UDP-glucose:glycogen 4-alpha-D-glucosyltransferase (EC 2.4.1.11, 2.4.1.12, 2.4.1.168), encoded by hdl:HALDL1_11055 or halm:FCF25_02030 or tcu:Tcur_0080.
- ATP + Glucose-1-phosphate -> ADPglucose + PPi in the cytosol. Adenosine Diphosphate Glucose Pyrophosphorylase (EC 2.7.7.27), encoded by cul:CULC22_00850.
- H2O -> beta-D-Xylose in the cytosol. D-xylose xylohydrolase (EC 3.2.1.37), encoded by hol:HORIV_58920 or paej:H70737_14955.
- H2O + Maltose <-> 2 ALPHA-D-GLUCOSE in the cytosol. maltose glucohydrolase (EC 3.2.1.20), encoded by cue:CULC0102_0063 or dco:SAMEA4475696_1400.
- H2O + Sucrose <-> FRUCTOSE + ALPHA-D-GLUCOSE in the cytosol. R06088 (EC 3.2.1.20, 3.2.1.26, 3.2.1.48), encoded by cue:CULC0102_0063 or dco:SAMEA4475696_1400 or cuc:CULC809_00832.
- UDPglucuronate <-> UDPgalacturonate in the cytosol. UDP glucuronic epimerase (EC 5.1.3.6), encoded by deo:CAY53_10930.
- CELB + H2O <-> 2 beta-D-Glucose in the cytosol. Cellobiose Glucohydrolase (EC 3.2.1.21), encoded by mfol:DXT68_14260.
- H2O -> beta-D-Glucose in the cytosol. 1,4-alpha-D-glucan glucohydrolase (EC 3.2.1.21, 3.2.1.3), encoded by mfol:DXT68_14260.
- beta-D-Glucose 1-phosphate <-> beta-D-Glucose 6-phosphate in the cytosol. beta-D-Glucose 1-phosphate 1,6-phosphomutase (EC 5.4.2.6), encoded by hqi:H9L05_16355.

Subsystem: Starch and sucrose metabolism